One subsystem of SRR9205905.asm1 (Gibbons-Lab/2021_microbiome_course_data), a genome-scale metabolic model of an organism or community that the file does not name: 6 reactions and 4 genes.
The model file names no subsystems; reactions are grouped by the subsystem or pathway that their identifiers have in BiGG, VMH, KEGG or MetaCyc, so a group may be only a fragment of its pathway.

reaction | equation | compartment | EC | gene rule | PMID
DACL | 4-aminobenzoate-glutamate + H2O + H+ ⇌ 4-Aminobenzoate + D-Glutamate | cytosol | - | - | -
Dihydropteroate synthase | 2 Amino 4 hydroxy 6 hydroxymethyl 7 8 dihydropteridine + 4-Aminobenzoate → Dihydropteroate + H2O | cytosol | - | k141_21_95 | -
Dihydrofolate:NAD+ oxidoreductase | Folate + H+ + NADH → 7,8-Dihydrofolate + NAD+ | cytosol | 1.5.1.3 | k141_56_268 | -
Dihydroneopterin aldolase | Dihydroneopterin → 2 Amino 4 hydroxy 6 hydroxymethyl 7 8 dihydropteridine + Glycolaldehyde | cytosol | - | k141_10_105 or k141_56_362 | -
5,6,7,8-Tetrahydrofolate:NAD+ oxidoreductase | Folate + 2 H+ + 2 NADH → 2 NAD+ + 5,6,7,8-Tetrahydrofolate | cytosol | 1.5.1.3 | k141_56_268 | -
5,6,7,8-Tetrahydrofolate:NADP+ oxidoreductase | Folate + 2 H+ + 2 NADPH → 2 NADP+ + 5,6,7,8-Tetrahydrofolate | cytosol | 1.5.1.3 | k141_56_268 | -

Genes: k141_56_268, k141_10_105, k141_56_362, k141_21_95

Subsystem: Folate biosynthesis